One subsystem of Path2Models BMID000000142068, a genome-scale metabolic model of Chlamydia trachomatis L2b/Ams1: 5 reactions and 3 genes.
The model assigns no subsystems; reactions are grouped by the KEGG pathway of their KEGG reaction, so a group may be only a fragment of its pathway. Arrows are two-way because the pipeline did not curate directions.

reaction | equation | compartment | EC | gene rule | PMID
Hydrogen selenide:NADP+ oxidoreductase | 2 H(+) + 3 H2O + 3 NADP(+) + hydrogen selenide <-> 5 H(+) + selenous acid + 3 NADPH | intracellular | 1.8.1.2, 1.8.1.9 | L2BAMS1_00100 | -
Selenomethionine:tRNAMet ligase (AMP-forming) | diphosphate(3-) + AMP + Sem-tRNA(Met) <-> L-selenomethionine + ATP + tRNA(Met) | intracellular | 6.1.1.10 | L2BAMS1_00034 | -
L-selenocysteine selenide-lyase (L-alanine-forming) | H(+) + L-alanine zwitterion + an oxidized electron acceptor + hydrogen selenide <-> AH2 + L-selenocysteine zwitterion | intracellular | 4.4.1.16 | L2BAMS1_00726 | -
Se-methyl-L-selenocysteine methaneselenol-lyase (deaminating; pyruvate-forming) | H2O + Se-methyl-L-selenocysteine zwitterion <-> NH4(+) + pyruvate + methylselenol | intracellular | 4.4.1.16 | L2BAMS1_00726 | -
methaneselenol:NADP+ oxidoreductase | 2 H2O + 2 NADP(+) + methylselenol <-> 2 H(+) + Methylselenic acid + 2 NADPH | intracellular | 1.8.1.9 | L2BAMS1_00100 | -

Genes: L2BAMS1_00100, L2BAMS1_00034, L2BAMS1_00726

Subsystem: Selenocompound metabolism